AGORA2 Escherichia coli DEC11B: Fatty acid biosynthesis
Organism: Escherichia coli DEC11B
3 reactions and 2 genes.

reaction | equation | compartment | EC | gene rule | PMID
HOPC4OR: 3-Hydroxy-OPC4-CoA :NAD+ Oxidoreductase | 3-Hydroxy-OPC4-CoA + NAD+ <=> 3-Oxo-OPC4-CoA + H+ + NADH | cytosol | - | BD59_RS03710 or BD59_RS11715 | -
HOPC6OR: 3-Hydroxy-OPC6-CoA:NAD+ Oxidoreductase | 3-Hydroxy-OPC6-CoA + NAD+ <=> 3-Oxo-OPC6-CoA + H+ + NADH | cytosol | - | BD59_RS11715 or BD59_RS03710 | -
HOPC8OR: 3-Hydroxy-OPC8-CoA:NAD+ Oxidoreductase | 3-Hydroxy-OPC8-CoA + NAD+ <=> 3-Oxo-OPC8-CoA + H+ + NADH | cytosol | - | BD59_RS11715 or BD59_RS03710 | -